Transport in Acidaminococcus fermentans DSM 20731 (part 13 of 13)
Subsystem of Acidaminococcus fermentans DSM 20731 (complicatedZ/CGP), a genome-scale metabolic model of Acidaminococcus fermentans DSM 20731. It holds 2638 reactions and 233 genes.
The model file names no subsystems; reactions are grouped by the subsystem or pathway that their identifiers have in BiGG, VMH, KEGG or MetaCyc, so a group may be only a fragment of its pathway.

- 6-O-Desmethyldonepezil [periplasm] -> 6-O-Desmethyldonepezil [extracellular space]. 6-O-Desmethyldonepezil diffusion extracellular to periplasm, no gene assigned.
- Indomethacin Glucuronide [extracellular space] -> Indomethacin Glucuronide [periplasm]. Indomethacin Glucuronide diffusion extracellular to periplasm, no gene assigned.
- Indomethacin Glucuronide [periplasm] -> Indomethacin Glucuronide [extracellular space]. Indomethacin Glucuronide diffusion extracellular to periplasm, no gene assigned.
- Donepezil Metabolite M11 [extracellular space] -> Donepezil Metabolite M11 [periplasm]. Donepezil Metabolite M11 diffusion extracellular to periplasm, no gene assigned.
- Donepezil Metabolite M11 [periplasm] -> Donepezil Metabolite M11 [extracellular space]. Donepezil Metabolite M11 diffusion extracellular to periplasm, no gene assigned.
- Indomethacin [extracellular space] -> Indomethacin [periplasm]. Indomethacin diffusion extracellular to periplasm, no gene assigned.
- Indomethacin [periplasm] -> Indomethacin [extracellular space]. Indomethacin diffusion extracellular to periplasm, no gene assigned.
- Donepezil Metabolite M12 [extracellular space] -> Donepezil Metabolite M12 [periplasm]. Donepezil Metabolite M12 diffusion extracellular to periplasm, no gene assigned.
- Donepezil Metabolite M12 [periplasm] -> Donepezil Metabolite M12 [extracellular space]. Donepezil Metabolite M12 diffusion extracellular to periplasm, no gene assigned.
- Donepezil Metabolite M13 [extracellular space] -> Donepezil Metabolite M13 [periplasm]. Donepezil Metabolite M13 diffusion extracellular to periplasm, no gene assigned.
- Donepezil Metabolite M13 [periplasm] -> Donepezil Metabolite M13 [extracellular space]. Donepezil Metabolite M13 diffusion extracellular to periplasm, no gene assigned.
- Chicory inulin [extracellular space] -> Chicory inulin [periplasm]. Chicory inulin, 30 monosaccharide units (29 fru, 1 glc) on average diffusion extracellular to periplasm, no gene assigned.
- Chicory inulin [periplasm] -> Chicory inulin [extracellular space]. Chicory inulin, 30 monosaccharide units (29 fru, 1 glc) on average diffusion extracellular to periplasm, no gene assigned.
- Donepezil Metabolite M14 [extracellular space] -> Donepezil Metabolite M14 [periplasm]. Donepezil Metabolite M14 diffusion extracellular to periplasm, no gene assigned.
- Donepezil Metabolite M14 [periplasm] -> Donepezil Metabolite M14 [extracellular space]. Donepezil Metabolite M14 diffusion extracellular to periplasm, no gene assigned.
- Indanyl Glucuronide M1 [extracellular space] -> Indanyl Glucuronide M1 [periplasm]. Indanyl Glucuronide M1 diffusion extracellular to periplasm, no gene assigned.
- Indanyl Glucuronide M1 [periplasm] -> Indanyl Glucuronide M1 [extracellular space]. Indanyl Glucuronide M1 diffusion extracellular to periplasm, no gene assigned.
- Indinavir [extracellular space] -> Indinavir [periplasm]. Indinavir diffusion extracellular to periplasm, no gene assigned.
- Indinavir [periplasm] -> Indinavir [extracellular space]. Indinavir diffusion extracellular to periplasm, no gene assigned.
- Donepezil Metabolite M9 [extracellular space] -> Donepezil Metabolite M9 [periplasm]. Donepezil Metabolite M9 diffusion extracellular to periplasm, no gene assigned.
- Donepezil Metabolite M9 [periplasm] -> Donepezil Metabolite M9 [extracellular space]. Donepezil Metabolite M9 diffusion extracellular to periplasm, no gene assigned.
- dATP [extracellular space] -> dATP [cytosol]. Dinucleoside transport (dATP), no gene assigned. MetaNetX MNXR1453.
- dATP [cytosol] -> dATP [extracellular space]. Dinucleoside transport (dATP), no gene assigned. MetaNetX MNXR1453.
- Cyanate [extracellular space] -> Cyanate [periplasm]. Cyanate diffusion extracellular to periplasm, no gene assigned.
- Cyanate [periplasm] -> Cyanate [extracellular space]. Cyanate diffusion extracellular to periplasm, no gene assigned.
- Etravarine Dihydroxylated Glucuronide [extracellular space] -> Etravarine Dihydroxylated Glucuronide [periplasm]. Etravarine Dihydroxylated Glucuronide diffusion extracellular to periplasm, no gene assigned.
- Etravarine Dihydroxylated Glucuronide [periplasm] -> Etravarine Dihydroxylated Glucuronide [extracellular space]. Etravarine Dihydroxylated Glucuronide diffusion extracellular to periplasm, no gene assigned.
- Etravarine Dihydroxylated (M4, M5, M6) [extracellular space] -> Etravarine Dihydroxylated (M4, M5, M6) [periplasm]. Etravarine Dihydroxylated (M4, M5, M6) diffusion extracellular to periplasm, no gene assigned.
- Etravarine Dihydroxylated (M4, M5, M6) [periplasm] -> Etravarine Dihydroxylated (M4, M5, M6) [extracellular space]. Etravarine Dihydroxylated (M4, M5, M6) diffusion extracellular to periplasm, no gene assigned.
- Dihydroxyvoriconazole [extracellular space] -> Dihydroxyvoriconazole [periplasm]. Dihydroxyvoriconazole diffusion extracellular to periplasm, no gene assigned.
- Dihydroxyvoriconazole [periplasm] -> Dihydroxyvoriconazole [extracellular space]. Dihydroxyvoriconazole diffusion extracellular to periplasm, no gene assigned.
- ethanesulfonate [extracellular space] -> ethanesulfonate [periplasm]. ethanesulfonate diffusion extracellular to periplasm, no gene assigned.
- ethanesulfonate [periplasm] -> ethanesulfonate [extracellular space]. ethanesulfonate diffusion extracellular to periplasm, no gene assigned.
- taurocholate [extracellular space] -> taurocholate [periplasm]. Taurocholate diffusion extracellular to periplasm, no gene assigned.
- taurocholate [periplasm] -> taurocholate [extracellular space]. Taurocholate diffusion extracellular to periplasm, no gene assigned.
- taurochenodeoxycholate [extracellular space] -> taurochenodeoxycholate [periplasm]. taurochenodeoxycholate diffusion extracellular to periplasm, no gene assigned.
- taurochenodeoxycholate [periplasm] -> taurochenodeoxycholate [extracellular space]. taurochenodeoxycholate diffusion extracellular to periplasm, no gene assigned.
- Oat spelt xylan [extracellular space] -> Oat spelt xylan [periplasm]. Oat spelt xylan, MW 79200 (DOI: 10.1002/masy.200551405) = 528 xyl_D diffusion extracellular to periplasm, no gene assigned.
- Oat spelt xylan [periplasm] -> Oat spelt xylan [extracellular space]. Oat spelt xylan, MW 79200 (DOI: 10.1002/masy.200551405) = 528 xyl_D diffusion extracellular to periplasm, no gene assigned.
- arsenite [extracellular space] -> arsenite [periplasm]. arsenite diffusion extracellular to periplasm, no gene assigned.
- arsenite [periplasm] -> arsenite [extracellular space]. arsenite diffusion extracellular to periplasm, no gene assigned.
- arsenite [periplasm] -> arsenite [cytosol]. arsenite transport via diffusion, periplasmatic, no gene assigned.
- arsenite [cytosol] -> arsenite [periplasm]. arsenite transport via diffusion, periplasmatic, no gene assigned.
- 2-Oxobutanoate [periplasm] + H+ [periplasm] -> 2-Oxobutanoate [cytosol] + H+ [cytosol]. 2-Oxobutanoate transport via proton symport, reversible, periplasmatic, no gene assigned.
- 2-Oxobutanoate [cytosol] + H+ [cytosol] -> 2-Oxobutanoate [periplasm] + H+ [periplasm]. 2-Oxobutanoate transport via proton symport, reversible, periplasmatic, no gene assigned.
- 2-Oxobutanoate [periplasm] -> 2-Oxobutanoate [extracellular space]. 2-Oxobutanoate diffusion extracellular to periplasm, no gene assigned.
- 2-Oxobutanoate [extracellular space] -> 2-Oxobutanoate [periplasm]. 2-Oxobutanoate diffusion extracellular to periplasm, no gene assigned.
- 2-Oxobutanoate [extracellular space] + H+ [extracellular space] -> 2-Oxobutanoate [cytosol] + H+ [cytosol]. 2-Oxobutanoate transport via proton symport, reversible, no gene assigned.
- 2-Oxobutanoate [cytosol] + H+ [cytosol] -> 2-Oxobutanoate [extracellular space] + H+ [extracellular space]. 2-Oxobutanoate transport via proton symport, reversible, no gene assigned.
- 4-Aminobenzoyl-Beta-Alanine [periplasm] + H+ [periplasm] -> 4-Aminobenzoyl-Beta-Alanine [cytosol] + H+ [cytosol]. 4-Aminobenzoyl-Beta-Alanine transport via proton symport, periplasmatic, no gene assigned.
- 4-Aminobenzoyl-Beta-Alanine [cytosol] + H+ [cytosol] -> 4-Aminobenzoyl-Beta-Alanine [periplasm] + H+ [periplasm]. 4-Aminobenzoyl-Beta-Alanine transport via proton symport, periplasmatic, no gene assigned.
- 4-Aminobenzoyl-Beta-Alanine [periplasm] -> 4-Aminobenzoyl-Beta-Alanine [extracellular space]. 4-Aminobenzoyl-Beta-Alanine diffusion extracellular to periplasm, no gene assigned.
- 4-Aminobenzoyl-Beta-Alanine [extracellular space] -> 4-Aminobenzoyl-Beta-Alanine [periplasm]. 4-Aminobenzoyl-Beta-Alanine diffusion extracellular to periplasm, no gene assigned.
- 4-Aminobenzoyl-Beta-Alanine [extracellular space] + H+ [extracellular space] -> 4-Aminobenzoyl-Beta-Alanine [cytosol] + H+ [cytosol]. 4-Aminobenzoyl-Beta-Alanine transport via proton symport, no gene assigned.
- 4-Aminobenzoyl-Beta-Alanine [cytosol] + H+ [cytosol] -> 4-Aminobenzoyl-Beta-Alanine [extracellular space] + H+ [extracellular space]. 4-Aminobenzoyl-Beta-Alanine transport via proton symport, no gene assigned.
- thiomethyl-conjugate-acetaminophen [extracellular space] -> thiomethyl-conjugate-acetaminophen [periplasm]. thiomethyl-conjugate-acetaminophen diffusion extracellular to periplasm, no gene assigned.
- thiomethyl-conjugate-acetaminophen [periplasm] -> thiomethyl-conjugate-acetaminophen [extracellular space]. thiomethyl-conjugate-acetaminophen diffusion extracellular to periplasm, no gene assigned.
- Tolfenamic Acid 3 [extracellular space] -> Tolfenamic Acid 3 [periplasm]. Tolfenamic Acid 3 diffusion extracellular to periplasm, no gene assigned.
- Tolfenamic Acid 3 [periplasm] -> Tolfenamic Acid 3 [extracellular space]. Tolfenamic Acid 3 diffusion extracellular to periplasm, no gene assigned.
- GlcNAc-alpha-1,4-Core 1 [extracellular space] -> GlcNAc-alpha-1,4-Core 1 [periplasm]. GlcNAc-alpha-1,4-Core 1 diffusion extracellular to periplasm, no gene assigned.
- GlcNAc-alpha-1,4-Core 1 [periplasm] -> GlcNAc-alpha-1,4-Core 1 [extracellular space]. GlcNAc-alpha-1,4-Core 1 diffusion extracellular to periplasm, no gene assigned.
- Tolfenamic Acid 4 [extracellular space] -> Tolfenamic Acid 4 [periplasm]. Tolfenamic Acid 4 diffusion extracellular to periplasm, no gene assigned.
- Tolfenamic Acid 4 [periplasm] -> Tolfenamic Acid 4 [extracellular space]. Tolfenamic Acid 4 diffusion extracellular to periplasm, no gene assigned.
- GlcNAc-alpha-1,4-Core 2 [extracellular space] -> GlcNAc-alpha-1,4-Core 2 [periplasm]. GlcNAc-alpha-1,4-Core 2 diffusion extracellular to periplasm, no gene assigned.
- GlcNAc-alpha-1,4-Core 2 [periplasm] -> GlcNAc-alpha-1,4-Core 2 [extracellular space]. GlcNAc-alpha-1,4-Core 2 diffusion extracellular to periplasm, no gene assigned.
- N-(2-Hydroxymethyl-3-Chlorophenyl)-Anthranilic Acid [extracellular space] -> N-(2-Hydroxymethyl-3-Chlorophenyl)-Anthranilic Acid [periplasm]. N-(2-Hydroxymethyl-3-Chlorophenyl)-Anthranilic Acid  diffusion extracellular to periplasm, no gene assigned.
- N-(2-Hydroxymethyl-3-Chlorophenyl)-Anthranilic Acid [periplasm] -> N-(2-Hydroxymethyl-3-Chlorophenyl)-Anthranilic Acid [extracellular space]. N-(2-Hydroxymethyl-3-Chlorophenyl)-Anthranilic Acid  diffusion extracellular to periplasm, no gene assigned.
- N-(2-Hydroxymethyl-3-Chloro-4-Hydroxyphenyl)-Anthranilic Acid [extracellular space] -> N-(2-Hydroxymethyl-3-Chloro-4-Hydroxyphenyl)-Anthranilic Acid [periplasm]. N-(2-Hydroxymethyl-3-Chloro-4-Hydroxyphenyl)-Anthranilic Acid  diffusion extracellular to periplasm, no gene assigned.
- N-(2-Hydroxymethyl-3-Chloro-4-Hydroxyphenyl)-Anthranilic Acid [periplasm] -> N-(2-Hydroxymethyl-3-Chloro-4-Hydroxyphenyl)-Anthranilic Acid [extracellular space]. N-(2-Hydroxymethyl-3-Chloro-4-Hydroxyphenyl)-Anthranilic Acid  diffusion extracellular to periplasm, no gene assigned.
- 2-methylbutyrate [extracellular space] + H+ [extracellular space] -> 2-methylbutyrate [cytosol] + H+ [cytosol]. 2-methylbutyrate transport via proton symport, no gene assigned.
- 2-methylbutyrate [cytosol] + H+ [cytosol] -> 2-methylbutyrate [extracellular space] + H+ [extracellular space]. 2-methylbutyrate transport via proton symport, no gene assigned.
- N-(2-Formyl-3-Chlorophenyl) Anthranilic Acid [extracellular space] -> N-(2-Formyl-3-Chlorophenyl) Anthranilic Acid [periplasm]. N-(2-Formyl-3-Chlorophenyl) Anthranilic Acid  diffusion extracellular to periplasm, no gene assigned.
- N-(2-Formyl-3-Chlorophenyl) Anthranilic Acid [periplasm] -> N-(2-Formyl-3-Chlorophenyl) Anthranilic Acid [extracellular space]. N-(2-Formyl-3-Chlorophenyl) Anthranilic Acid  diffusion extracellular to periplasm, no gene assigned.
- Tolfenamic Acid M4A [extracellular space] -> Tolfenamic Acid M4A [periplasm]. Tolfenamic Acid M4A diffusion extracellular to periplasm, no gene assigned.
- Tolfenamic Acid M4A [periplasm] -> Tolfenamic Acid M4A [extracellular space]. Tolfenamic Acid M4A diffusion extracellular to periplasm, no gene assigned.
- oxalate(2-) [extracellular space] -> oxalate(2-) [periplasm]. oxalate(2-) diffusion extracellular to periplasm, no gene assigned.
- oxalate(2-) [periplasm] -> oxalate(2-) [extracellular space]. oxalate(2-) diffusion extracellular to periplasm, no gene assigned.
- N-(2-Methyl-3- Chloro-4-Hydroxyphenyl)-Anthranilic Acid [extracellular space] -> N-(2-Methyl-3- Chloro-4-Hydroxyphenyl)-Anthranilic Acid [periplasm]. N-(2-Methyl-3- Chloro-4-Hydroxyphenyl)-Anthranilic Acid  diffusion extracellular to periplasm, no gene assigned.
- N-(2-Methyl-3- Chloro-4-Hydroxyphenyl)-Anthranilic Acid [periplasm] -> N-(2-Methyl-3- Chloro-4-Hydroxyphenyl)-Anthranilic Acid [extracellular space]. N-(2-Methyl-3- Chloro-4-Hydroxyphenyl)-Anthranilic Acid  diffusion extracellular to periplasm, no gene assigned.
- Tolfenamic Acid M5A [extracellular space] -> Tolfenamic Acid M5A [periplasm]. Tolfenamic Acid M5A diffusion extracellular to periplasm, no gene assigned.
- Tolfenamic Acid M5A [periplasm] -> Tolfenamic Acid M5A [extracellular space]. Tolfenamic Acid M5A diffusion extracellular to periplasm, no gene assigned.
- Tolfenamic Acid M5B [extracellular space] -> Tolfenamic Acid M5B [periplasm]. Tolfenamic Acid M5B diffusion extracellular to periplasm, no gene assigned.
- Tolfenamic Acid M5B [periplasm] -> Tolfenamic Acid M5B [extracellular space]. Tolfenamic Acid M5B diffusion extracellular to periplasm, no gene assigned.
- N-(2-Methyl-3-Chloro-5-Hydroxyphenyl)-Anthranilic Acid [extracellular space] -> N-(2-Methyl-3-Chloro-5-Hydroxyphenyl)-Anthranilic Acid [periplasm]. N-(2-Methyl-3-Chloro-5-Hydroxyphenyl)-Anthranilic Acid  diffusion extracellular to periplasm, no gene assigned.
- N-(2-Methyl-3-Chloro-5-Hydroxyphenyl)-Anthranilic Acid [periplasm] -> N-(2-Methyl-3-Chloro-5-Hydroxyphenyl)-Anthranilic Acid [extracellular space]. N-(2-Methyl-3-Chloro-5-Hydroxyphenyl)-Anthranilic Acid  diffusion extracellular to periplasm, no gene assigned.
- N-(2-Carboxy-3-Chlorophenyl)-Anthranilic Acid [extracellular space] -> N-(2-Carboxy-3-Chlorophenyl)-Anthranilic Acid [periplasm]. N-(2-Carboxy-3-Chlorophenyl)-Anthranilic Acid  diffusion extracellular to periplasm, no gene assigned.
- N-(2-Carboxy-3-Chlorophenyl)-Anthranilic Acid [periplasm] -> N-(2-Carboxy-3-Chlorophenyl)-Anthranilic Acid [extracellular space]. N-(2-Carboxy-3-Chlorophenyl)-Anthranilic Acid  diffusion extracellular to periplasm, no gene assigned.
- N-(2-Methyl-3-Chloro-4-Metoxyphenyl)-Anthranilic Acid [extracellular space] -> N-(2-Methyl-3-Chloro-4-Metoxyphenyl)-Anthranilic Acid [periplasm]. N-(2-Methyl-3-Chloro-4-Metoxyphenyl)-Anthranilic Acid  diffusion extracellular to periplasm, no gene assigned.
- N-(2-Methyl-3-Chloro-4-Metoxyphenyl)-Anthranilic Acid [periplasm] -> N-(2-Methyl-3-Chloro-4-Metoxyphenyl)-Anthranilic Acid [extracellular space]. N-(2-Methyl-3-Chloro-4-Metoxyphenyl)-Anthranilic Acid  diffusion extracellular to periplasm, no gene assigned.
- Tolfenamic Acid [extracellular space] -> Tolfenamic Acid [periplasm]. Tolfenamic Acid diffusion extracellular to periplasm, no gene assigned.
- Tolfenamic Acid [periplasm] -> Tolfenamic Acid [extracellular space]. Tolfenamic Acid diffusion extracellular to periplasm, no gene assigned.
- Telmisartan Glucuronide [extracellular space] -> Telmisartan Glucuronide [periplasm]. Telmisartan Glucuronide diffusion extracellular to periplasm, no gene assigned.
- Telmisartan Glucuronide [periplasm] -> Telmisartan Glucuronide [extracellular space]. Telmisartan Glucuronide diffusion extracellular to periplasm, no gene assigned.
- Telmisartan [extracellular space] -> Telmisartan [periplasm]. Telmisartan diffusion extracellular to periplasm, no gene assigned.
- Telmisartan [periplasm] -> Telmisartan [extracellular space]. Telmisartan diffusion extracellular to periplasm, no gene assigned.
- mannotriose (beta-1,4) [extracellular space] -> mannotriose (beta-1,4) [periplasm]. mannotriose (beta-1,4) diffusion extracellular to periplasm, no gene assigned.
- mannotriose (beta-1,4) [periplasm] -> mannotriose (beta-1,4) [extracellular space]. mannotriose (beta-1,4) diffusion extracellular to periplasm, no gene assigned.
- Lead [extracellular space] -> Lead [periplasm]. Lead diffusion extracellular to periplasm, no gene assigned.
- Lead [periplasm] -> Lead [extracellular space]. Lead diffusion extracellular to periplasm, no gene assigned.
- 4-Hydroxytriazolam [extracellular space] -> 4-Hydroxytriazolam [periplasm]. 4-Hydroxytriazolam diffusion extracellular to periplasm, no gene assigned.
- 4-Hydroxytriazolam [periplasm] -> 4-Hydroxytriazolam [extracellular space]. 4-Hydroxytriazolam diffusion extracellular to periplasm, no gene assigned.
- 3-Hydroxy N-Desethylamiodarone (3-Hydroxy_MDEA) (M8) [extracellular space] -> 3-Hydroxy N-Desethylamiodarone (3-Hydroxy_MDEA) (M8) [periplasm]. 3-Hydroxy N-Desethylamiodarone (3-Hydroxy_MDEA) (M8) diffusion extracellular to periplasm, no gene assigned.
- 3-Hydroxy N-Desethylamiodarone (3-Hydroxy_MDEA) (M8) [periplasm] -> 3-Hydroxy N-Desethylamiodarone (3-Hydroxy_MDEA) (M8) [extracellular space]. 3-Hydroxy N-Desethylamiodarone (3-Hydroxy_MDEA) (M8) diffusion extracellular to periplasm, no gene assigned.
- 3-Hydroxymorphinan O-Glucuronide [extracellular space] -> 3-Hydroxymorphinan O-Glucuronide [periplasm]. 3-Hydroxymorphinan O-Glucuronide diffusion extracellular to periplasm, no gene assigned.
- 3-Hydroxymorphinan O-Glucuronide [periplasm] -> 3-Hydroxymorphinan O-Glucuronide [extracellular space]. 3-Hydroxymorphinan O-Glucuronide diffusion extracellular to periplasm, no gene assigned.
- 3-Hydroxymorphinan [extracellular space] -> 3-Hydroxymorphinan [periplasm]. 3-Hydroxymorphinan diffusion extracellular to periplasm, no gene assigned.
- 3-Hydroxymorphinan [periplasm] -> 3-Hydroxymorphinan [extracellular space]. 3-Hydroxymorphinan diffusion extracellular to periplasm, no gene assigned.
- Propane-1,3-diol [extracellular space] -> Propane-1,3-diol [cytosol]. 1,3-propanediol transporter via diffusion, no gene assigned.
- Propane-1,3-diol [cytosol] -> Propane-1,3-diol [extracellular space]. 1,3-propanediol transporter via diffusion, no gene assigned.
- Propane-1,3-diol [extracellular space] -> Propane-1,3-diol [periplasm]. Propane-1,3-diol diffusion extracellular to periplasm, no gene assigned.
- Propane-1,3-diol [periplasm] -> Propane-1,3-diol [extracellular space]. Propane-1,3-diol diffusion extracellular to periplasm, no gene assigned.
- Propane-1,3-diol [periplasm] -> Propane-1,3-diol [cytosol]. 1,3-propanediol transporter via diffusion, periplasmatic, no gene assigned.
- Propane-1,3-diol [cytosol] -> Propane-1,3-diol [periplasm]. 1,3-propanediol transporter via diffusion, periplasmatic, no gene assigned.
- 4-Dehydroxytempol 1-O-Glucuronide [extracellular space] -> 4-Dehydroxytempol 1-O-Glucuronide [periplasm]. 4-Dehydroxytempol 1-O-Glucuronide diffusion extracellular to periplasm, no gene assigned.
- 4-Dehydroxytempol 1-O-Glucuronide [periplasm] -> 4-Dehydroxytempol 1-O-Glucuronide [extracellular space]. 4-Dehydroxytempol 1-O-Glucuronide diffusion extracellular to periplasm, no gene assigned.
- 4-Dehydroxytempol [extracellular space] -> 4-Dehydroxytempol [periplasm]. 4-Dehydroxytempol diffusion extracellular to periplasm, no gene assigned.
- 4-Dehydroxytempol [periplasm] -> 4-Dehydroxytempol [extracellular space]. 4-Dehydroxytempol diffusion extracellular to periplasm, no gene assigned.
- 4-OH-midazolam-glucuronide [extracellular space] -> 4-OH-midazolam-glucuronide [periplasm]. 4-OH-midazolam-glucuronide diffusion extracellular to periplasm, no gene assigned.
- 4-OH-midazolam-glucuronide [periplasm] -> 4-OH-midazolam-glucuronide [extracellular space]. 4-OH-midazolam-glucuronide diffusion extracellular to periplasm, no gene assigned.
- 4-OH-midazolam [extracellular space] -> 4-OH-midazolam [periplasm]. 4-OH-midazolam diffusion extracellular to periplasm, no gene assigned.
- 4-OH-midazolam [periplasm] -> 4-OH-midazolam [extracellular space]. 4-OH-midazolam diffusion extracellular to periplasm, no gene assigned.
- 4-Hydroxydiclofenac Glucuronide [extracellular space] -> 4-Hydroxydiclofenac Glucuronide [periplasm]. 4-Hydroxydiclofenac Glucuronide diffusion extracellular to periplasm, no gene assigned.
- 4-Hydroxydiclofenac Glucuronide [periplasm] -> 4-Hydroxydiclofenac Glucuronide [extracellular space]. 4-Hydroxydiclofenac Glucuronide diffusion extracellular to periplasm, no gene assigned.
- 4-Hydroxydiclofenac [extracellular space] -> 4-Hydroxydiclofenac [periplasm]. 4-Hydroxydiclofenac diffusion extracellular to periplasm, no gene assigned.
- 4-Hydroxydiclofenac [periplasm] -> 4-Hydroxydiclofenac [extracellular space]. 4-Hydroxydiclofenac diffusion extracellular to periplasm, no gene assigned.
- 4-Hydroxybenzyl Ketoprofen Glucuronide [extracellular space] -> 4-Hydroxybenzyl Ketoprofen Glucuronide [periplasm]. 4-Hydroxybenzyl Ketoprofen Glucuronide diffusion extracellular to periplasm, no gene assigned.
- 4-Hydroxybenzyl Ketoprofen Glucuronide [periplasm] -> 4-Hydroxybenzyl Ketoprofen Glucuronide [extracellular space]. 4-Hydroxybenzyl Ketoprofen Glucuronide diffusion extracellular to periplasm, no gene assigned.
- 4-Hydroxybenzyl Ketoprofen [extracellular space] -> 4-Hydroxybenzyl Ketoprofen [periplasm]. 4-Hydroxybenzyl Ketoprofen diffusion extracellular to periplasm, no gene assigned.
- 4-Hydroxybenzyl Ketoprofen [periplasm] -> 4-Hydroxybenzyl Ketoprofen [extracellular space]. 4-Hydroxybenzyl Ketoprofen diffusion extracellular to periplasm, no gene assigned.
- 4-Hydroxy Levamisole Glucuronide [extracellular space] -> 4-Hydroxy Levamisole Glucuronide [periplasm]. 4-Hydroxy Levamisole Glucuronide diffusion extracellular to periplasm, no gene assigned.
- 4-Hydroxy Levamisole Glucuronide [periplasm] -> 4-Hydroxy Levamisole Glucuronide [extracellular space]. 4-Hydroxy Levamisole Glucuronide diffusion extracellular to periplasm, no gene assigned.
- 4-Hydroxy Levamisole (M1) [extracellular space] -> 4-Hydroxy Levamisole (M1) [periplasm]. 4-Hydroxy Levamisole (M1) diffusion extracellular to periplasm, no gene assigned.
- 4-Hydroxy Levamisole (M1) [periplasm] -> 4-Hydroxy Levamisole (M1) [extracellular space]. 4-Hydroxy Levamisole (M1) diffusion extracellular to periplasm, no gene assigned.
- 4-Hydroxymethamphetamine Glucuronide [extracellular space] -> 4-Hydroxymethamphetamine Glucuronide [periplasm]. 4-Hydroxymethamphetamine Glucuronide diffusion extracellular to periplasm, no gene assigned.
- 4-Hydroxymethamphetamine Glucuronide [periplasm] -> 4-Hydroxymethamphetamine Glucuronide [extracellular space]. 4-Hydroxymethamphetamine Glucuronide diffusion extracellular to periplasm, no gene assigned.
- 2-Succinyl-6-hydroxy-2,4-cyclohexadiene-1-carboxylate [extracellular space] -> 2-Succinyl-6-hydroxy-2,4-cyclohexadiene-1-carboxylate [cytosol]. Transport of 2-Succinyl-6-hydroxy-2,4-cyclohexadiene-1-carboxylate, hypothetical reaction, no gene assigned.
- 2-Succinyl-6-hydroxy-2,4-cyclohexadiene-1-carboxylate [cytosol] -> 2-Succinyl-6-hydroxy-2,4-cyclohexadiene-1-carboxylate [extracellular space]. Transport of 2-Succinyl-6-hydroxy-2,4-cyclohexadiene-1-carboxylate, hypothetical reaction, no gene assigned.
- 4-Hydroxymethamphetamine [extracellular space] -> 4-Hydroxymethamphetamine [periplasm]. 4-Hydroxymethamphetamine diffusion extracellular to periplasm, no gene assigned.
- 4-Hydroxymethamphetamine [periplasm] -> 4-Hydroxymethamphetamine [extracellular space]. 4-Hydroxymethamphetamine diffusion extracellular to periplasm, no gene assigned.
- 4-Hydroxypropranolol Glucuronide [extracellular space] -> 4-Hydroxypropranolol Glucuronide [periplasm]. 4-Hydroxypropranolol Glucuronide diffusion extracellular to periplasm, no gene assigned.
- 4-Hydroxypropranolol Glucuronide [periplasm] -> 4-Hydroxypropranolol Glucuronide [extracellular space]. 4-Hydroxypropranolol Glucuronide diffusion extracellular to periplasm, no gene assigned.
- octadecenoate (n-C18:1) [extracellular space] -> octadecenoate (n-C18:1) [cytosol]. Fatty Acid Transport via Diffusion, no gene assigned. MetaNetX MNXR69581.
- octadecenoate (n-C18:1) [cytosol] -> octadecenoate (n-C18:1) [extracellular space]. Fatty Acid Transport via Diffusion, no gene assigned. MetaNetX MNXR69581.
- 4-Hydroxypropanolol [extracellular space] -> 4-Hydroxypropanolol [periplasm]. 4-Hydroxypropanolol diffusion extracellular to periplasm, no gene assigned.
- 4-Hydroxypropanolol [periplasm] -> 4-Hydroxypropanolol [extracellular space]. 4-Hydroxypropanolol diffusion extracellular to periplasm, no gene assigned.
- 4-Hydroxy Triazolam Glucuronide [extracellular space] -> 4-Hydroxy Triazolam Glucuronide [periplasm]. 4-Hydroxy Triazolam Glucuronide diffusion extracellular to periplasm, no gene assigned.
- 4-Hydroxy Triazolam Glucuronide [periplasm] -> 4-Hydroxy Triazolam Glucuronide [extracellular space]. 4-Hydroxy Triazolam Glucuronide diffusion extracellular to periplasm, no gene assigned.
- Citrate-Mg [extracellular space] -> Citrate-Mg [periplasm]. Citrate-Mg diffusion extracellular to periplasm, no gene assigned.
- Citrate-Mg [periplasm] -> Citrate-Mg [extracellular space]. Citrate-Mg diffusion extracellular to periplasm, no gene assigned.
- N(alpha)-Benzyloxycarbonyl-L-leucine [periplasm] + H+ [periplasm] -> N(alpha)-Benzyloxycarbonyl-L-leucine [cytosol] + H+ [cytosol]. N(alpha)-Benzyloxycarbonyl-L-leucine transport via proton symport, periplasmatic, no gene assigned.
- N(alpha)-Benzyloxycarbonyl-L-leucine [cytosol] + H+ [cytosol] -> N(alpha)-Benzyloxycarbonyl-L-leucine [periplasm] + H+ [periplasm]. N(alpha)-Benzyloxycarbonyl-L-leucine transport via proton symport, periplasmatic, no gene assigned.
- N(alpha)-Benzyloxycarbonyl-L-leucine [periplasm] -> N(alpha)-Benzyloxycarbonyl-L-leucine [extracellular space]. N(alpha)-Benzyloxycarbonyl-L-leucine diffusion extracellular to periplasm, no gene assigned.
- N(alpha)-Benzyloxycarbonyl-L-leucine [extracellular space] -> N(alpha)-Benzyloxycarbonyl-L-leucine [periplasm]. N(alpha)-Benzyloxycarbonyl-L-leucine diffusion extracellular to periplasm, no gene assigned.
- D-glucose [extracellular space] -> D-glucose [periplasm]. D-glucose diffusion extracellular to periplasm, no gene assigned.
- D-glucose [periplasm] -> D-glucose [extracellular space]. D-glucose diffusion extracellular to periplasm, no gene assigned.
- Digitoxin [extracellular space] + H+ [extracellular space] -> Digitoxin [cytosol] + H+ [cytosol]. Digitoxin transport in via proton symport reversible, no gene assigned.
- Digitoxin [cytosol] + H+ [cytosol] -> Digitoxin [extracellular space] + H+ [extracellular space]. Digitoxin transport in via proton symport reversible, no gene assigned.
- Dextrorphan O-Glucuronide [extracellular space] -> Dextrorphan O-Glucuronide [periplasm]. Dextrorphan O-Glucuronide diffusion extracellular to periplasm, no gene assigned.
- Dextrorphan O-Glucuronide [periplasm] -> Dextrorphan O-Glucuronide [extracellular space]. Dextrorphan O-Glucuronide diffusion extracellular to periplasm, no gene assigned.
- Dextrorphan [extracellular space] -> Dextrorphan [periplasm]. Dextrorphan diffusion extracellular to periplasm, no gene assigned.
- Dextrorphan [periplasm] -> Dextrorphan [extracellular space]. Dextrorphan diffusion extracellular to periplasm, no gene assigned.
- n-butylamine [extracellular space] + H+ [extracellular space] -> n-butylamine [cytosol] + H+ [cytosol]. n-butylamine transport in via proton symport, no gene assigned.
- n-butylamine [cytosol] + H+ [cytosol] -> n-butylamine [extracellular space] + H+ [extracellular space]. n-butylamine transport in via proton symport, no gene assigned.
- Efavirenz Glucuronide [extracellular space] -> Efavirenz Glucuronide [periplasm]. Efavirenz Glucuronide diffusion extracellular to periplasm, no gene assigned.
- Efavirenz Glucuronide [periplasm] -> Efavirenz Glucuronide [extracellular space]. Efavirenz Glucuronide diffusion extracellular to periplasm, no gene assigned.
- Efavirenz [extracellular space] -> Efavirenz [periplasm]. Efavirenz diffusion extracellular to periplasm, no gene assigned.
- Efavirenz [periplasm] -> Efavirenz [extracellular space]. Efavirenz diffusion extracellular to periplasm, no gene assigned.
- Eltrombopag Glucuronide (M2) [extracellular space] -> Eltrombopag Glucuronide (M2) [periplasm]. Eltrombopag Glucuronide (M2) diffusion extracellular to periplasm, no gene assigned.
- Eltrombopag Glucuronide (M2) [periplasm] -> Eltrombopag Glucuronide (M2) [extracellular space]. Eltrombopag Glucuronide (M2) diffusion extracellular to periplasm, no gene assigned.
- Eltrombopag M3 (Glucuronide Conjugate) [extracellular space] -> Eltrombopag M3 (Glucuronide Conjugate) [periplasm]. Eltrombopag M3 (Glucuronide Conjugate) diffusion extracellular to periplasm, no gene assigned.
- Eltrombopag M3 (Glucuronide Conjugate) [periplasm] -> Eltrombopag M3 (Glucuronide Conjugate) [extracellular space]. Eltrombopag M3 (Glucuronide Conjugate) diffusion extracellular to periplasm, no gene assigned.
- Eltrombopag M4 (Glucuronide Conjugate) [extracellular space] -> Eltrombopag M4 (Glucuronide Conjugate) [periplasm]. Eltrombopag M4 (Glucuronide Conjugate) diffusion extracellular to periplasm, no gene assigned.
- Eltrombopag M4 (Glucuronide Conjugate) [periplasm] -> Eltrombopag M4 (Glucuronide Conjugate) [extracellular space]. Eltrombopag M4 (Glucuronide Conjugate) diffusion extracellular to periplasm, no gene assigned.
- Eltrombopag [extracellular space] -> Eltrombopag [periplasm]. Eltrombopag diffusion extracellular to periplasm, no gene assigned.
- Eltrombopag [periplasm] -> Eltrombopag [extracellular space]. Eltrombopag diffusion extracellular to periplasm, no gene assigned.
- Nitrogen [extracellular space] -> Nitrogen [periplasm]. Nitrogen diffusion extracellular to periplasm, no gene assigned.
- Nitrogen [periplasm] -> Nitrogen [extracellular space]. Nitrogen diffusion extracellular to periplasm, no gene assigned.
- 17beta-estradiol 3-glucosiduronic acid [extracellular space] -> 17beta-estradiol 3-glucosiduronic acid [periplasm]. 17beta-estradiol 3-glucosiduronic acid diffusion extracellular to periplasm, no gene assigned.
- 17beta-estradiol 3-glucosiduronic acid [periplasm] -> 17beta-estradiol 3-glucosiduronic acid [extracellular space]. 17beta-estradiol 3-glucosiduronic acid diffusion extracellular to periplasm, no gene assigned.
- Estradiol c [extracellular space] -> Estradiol c [periplasm]. estradiol diffusion extracellular to periplasm, no gene assigned.
- Estradiol c [periplasm] -> Estradiol c [extracellular space]. estradiol diffusion extracellular to periplasm, no gene assigned.
- 16-Glucuronide-estriol [extracellular space] -> 16-Glucuronide-estriol [periplasm]. 16-Glucuronide-estriol diffusion extracellular to periplasm, no gene assigned.
- 16-Glucuronide-estriol [periplasm] -> 16-Glucuronide-estriol [extracellular space]. 16-Glucuronide-estriol diffusion extracellular to periplasm, no gene assigned.
- Estriol c [extracellular space] -> Estriol c [periplasm]. estriol diffusion extracellular to periplasm, no gene assigned.
- Estriol c [periplasm] -> Estriol c [extracellular space]. estriol diffusion extracellular to periplasm, no gene assigned.
- H+ [extracellular space] + L-Norvaline [extracellular space] -> H+ [cytosol] + L-Norvaline [cytosol]. L-norvaline transport in via proton symport, no gene assigned.
- H+ [cytosol] + L-Norvaline [cytosol] -> H+ [extracellular space] + L-Norvaline [extracellular space]. L-norvaline transport in via proton symport, no gene assigned.
- estrone 3-glucosiduronic acid [extracellular space] -> estrone 3-glucosiduronic acid [periplasm]. estrone 3-glucosiduronic acid diffusion extracellular to periplasm, no gene assigned.
- estrone 3-glucosiduronic acid [periplasm] -> estrone 3-glucosiduronic acid [extracellular space]. estrone 3-glucosiduronic acid diffusion extracellular to periplasm, no gene assigned.
- Estrone cytosol [extracellular space] -> Estrone cytosol [periplasm]. estrone diffusion extracellular to periplasm, no gene assigned.
- Estrone cytosol [periplasm] -> Estrone cytosol [extracellular space]. estrone diffusion extracellular to periplasm, no gene assigned.
- H+ [extracellular space] + 2-phenylethanamine [extracellular space] -> H+ [cytosol] + 2-phenylethanamine [cytosol]. Phenylethylamine transport via proton symport, reversible, no gene assigned.
- H+ [cytosol] + 2-phenylethanamine [cytosol] -> H+ [extracellular space] + 2-phenylethanamine [extracellular space]. Phenylethylamine transport via proton symport, reversible, no gene assigned.
- 5-hydroxy-L-tryptophan [extracellular space] -> 5-hydroxy-L-tryptophan [periplasm]. 5-hydroxy-L-tryptophan diffusion extracellular to periplasm, no gene assigned.
- 5-hydroxy-L-tryptophan [periplasm] -> 5-hydroxy-L-tryptophan [extracellular space]. 5-hydroxy-L-tryptophan diffusion extracellular to periplasm, no gene assigned.
- 4-Aminobenzoate [extracellular space] -> 4-Aminobenzoate [periplasm]. 4-Aminobenzoate diffusion extracellular to periplasm, no gene assigned.
- 4-Aminobenzoate [periplasm] -> 4-Aminobenzoate [extracellular space]. 4-Aminobenzoate diffusion extracellular to periplasm, no gene assigned.